Cardiolipin Biosynthesis CL(a-13:0/a-25:0/a-21:0/i-15:0) (SMP0045015, PW045919)

Organism: Homo sapiens
Category: Disease

Steps:
1. NADH + Dihydroxyacetone phosphate + Hydrogen Ion => NAD + Glycerol 3-phosphate; catalysed by Glycerol-3-phosphate dehydrogenase [NAD(+)], cytoplasmic (GPD1)
2. Anteisotridecanoyl-CoA + Glycerol 3-phosphate => Coenzyme A + LPA(a-13:0/0:0); catalysed by Glycerol-3-phosphate acyltransferase 1, mitochondrial (GPAM)
3. Anteisopentacosanoyl-CoA + LPA(a-13:0/0:0) => Coenzyme A + PA(a-13:0/a-25:0); catalysed by 1-acyl-sn-glycerol-3-phosphate acyltransferase epsilon (AGPAT5)
4. Cytidine triphosphate + PA(a-13:0/a-25:0) => CDP-DG(a-13:0/a-25:0) + Pyrophosphate; catalysed by Phosphatidate cytidylyltransferase 2 (CDS2); EC 2.7.7.41
5. CDP-DG(a-13:0/a-25:0) + Glycerol 3-phosphate => PGP(a-13:0/a-25:0) + Cytidine monophosphate; catalysed by CDP-diacylglycerol--glycerol-3-phosphate 3-phosphatidyltransferase, mitochondrial (PGS1); EC 2.7.8.5
6. PGP(a-13:0/a-25:0) + Water => PG(a-13:0/a-25:0) + Phosphate; catalysed by Phosphatidylglycerophosphatase and protein-tyrosine phosphatase 1 (PTPMT1)
7. PG(a-13:0/a-25:0) + CDP-DG(a-21:0/i-15:0) => Cytidine monophosphate + CL(a-13:0/a-25:0/a-21:0/i-15:0); catalysed by Cardiolipin synthase (CRLS1)

Linked pathways:
Glycolysis via Dihydroxyacetone phosphate

Proteins:
Phosphatidate cytidylyltransferase 2 (CDS2, O95674); Cardiolipin synthase (CRLS1, Q9UJA2); CDP-diacylglycerol--glycerol-3-phosphate 3-phosphatidyltransferase, mitochondrial (PGS1, Q32NB8); Glycerol-3-phosphate acyltransferase 1, mitochondrial (GPAM, Q9HCL2); Glycerol-3-phosphate dehydrogenase [NAD(+)], cytoplasmic (GPD1, P21695); Phosphatidylglycerophosphatase and protein-tyrosine phosphatase 1 (PTPMT1, Q8WUK0); 1-acyl-sn-glycerol-3-phosphate acyltransferase epsilon (AGPAT5, Q9NUQ2)

Metabolites:
Anteisopentacosanoyl-CoA; Anteisotridecanoyl-CoA; CDP-DG(a-13:0/a-25:0); CDP-DG(a-21:0/i-15:0); CL(a-13:0/a-25:0/a-21:0/i-15:0); Coenzyme A; Cytidine monophosphate; Cytidine triphosphate; Dihydroxyacetone phosphate; Glycerol 3-phosphate; Hydrogen Ion; LPA(a-13:0/0:0); NAD; NADH; PA(a-13:0/a-25:0); PG(a-13:0/a-25:0); PGP(a-13:0/a-25:0); Phosphate; Pyrophosphate; Water

Summary:
Cardiolipin (CL) is an important component of the inner mitochondrial membrane where it constitutes about 20% of the total lipid composition. It is essential for the optimal function of numerous enzymes that are involved in mitochondrial energy metabolism. (Wikipedia) Cardiolipin biosynthesis occurs mainly in the mitochondria, but there also exists an alternative synthesis route for CDP-diacylglycerol that takes place in the endoplasmic reticulum. This second route may supplement this pathway. All membrane-localized enzymes are coloured dark green in the image. First, dihydroxyacetone phosphate (or glycerone phosphate) from glycolysis is used by the cytosolic enzyme glycerol-3-phosphate dehydrogenase [NAD(+)] to synthesize sn-glycerol 3-phosphate. Second, the mitochondrial outer membrane enzyme glycerol-3-phosphate acyltransferase esterifies an acyl-group to the sn-1 position of sn-glycerol 3-phosphate to form 1-acyl-sn-glycerol 3-phosphate (lysophosphatidic acid or LPA). Third, the enzyme 1-acyl-sn-glycerol-3-phosphate acyltransferase converts LPA into phosphatidic acid (PA or 1,2-diacyl-sn-glycerol 3-phosphate) by esterifying an acyl-group to the sn-2 position of the glycerol backbone. PA is then transferred to the inner mitochondrial membrane to continue cardiolipin synthesis. Fourth, magnesium-dependent phosphatidate cytidylyltransferase catalyzes the conversion of PA into CDP-diacylglycerol. Fifth, CDP-diacylglycerol--glycerol-3-phosphate 3-phosphatidyltransferase synthesizes phosphatidylglycerophosphate (PGP). Sixth, phosphatidylglycerophosphatase and protein-tyrosine phosphatase dephosphorylates PGP to form phosphatidylglycerol (PG). Last, cardiolipin synthase catalyzes the synthesis of cardiolipin by transferring a phosphatidyl group from a second CDP-diacylglycerol to PG. It requires a divalent metal cation cofactor. Newly synthesized cardiolipins undergo remodeling, a process carried out by the enzyme tafazzin. A mutated tafazzin gene disrupts this post-synthetic remodeling and causes Barth syndrome (BTHS), an X-linked human disease (PMID: 16973164). BTHS patients seem to lack acyl specificity and consequently, many potential cardiolipin species can exist (PMID: 16226238).

References:
PMID 16678169, PMID 21173190, PMID 22409430, PMID 18238778, PMID 16460752, PMID 24549054, PMID 7772607, PMID 14702039, PMID 17974005